# Cyanoamino acid metabolism - Listeria monocytogenes 6179 (serotype 1/2a)
KEGG pathway lmoq00460
Organism: Listeria monocytogenes 6179 (serotype 1/2a) (Prokaryotes > Bacteria > Bacilli > Listeria)
Derived from the reference map by orthology, which does not show that the pathway is active here.
Class: Metabolism > Metabolism of other amino acids

Reactions
* L-Asparagine => L-Aspartate. L-Asparagine + H2O <=> L-Aspartate + Ammonia (R00485, EC 3.5.1.1). Catalysed by L-asparaginase: LM6179_02710.
* Dhurrin => (S)-4-Hydroxymandelonitrile. Dhurrin + H2O <=> (S)-4-Hydroxymandelonitrile + beta-D-Glucose (R10035, EC 3.2.1.21). Catalysed by beta-glucosidase: LM6179_00202, bglX (LM6179_02488); beta-glucosidase: LM6179_00674.
* Glycine <=> L-Serine. 5,10-Methylenetetrahydrofolate + Glycine + H2O <=> Tetrahydrofolate + L-Serine (R00945, EC 2.1.2.1). Catalysed by glycine hydroxymethyltransferase: LM6179_01664.
* Prunasin => Mandelonitrile. Prunasin + H2O <=> Mandelonitrile + D-Glucose (R02558, EC 3.2.1.21). Catalysed by beta-glucosidase: LM6179_00202, bglX; beta-glucosidase: LM6179_00674.
* Amygdalin => Prunasin. Prunasin + D-Glucose <=> Amygdalin + H2O (R02985, EC 3.2.1.21). Catalysed by beta-glucosidase: LM6179_00202, bglX; beta-glucosidase: LM6179_00674.
* Lotaustralin => (2R)-2-Hydroxy-2-methylbutanenitrile. Lotaustralin + H2O <=> (2R)-2-Hydroxy-2-methylbutanenitrile + beta-D-Glucose (R10039, EC 3.2.1.21). Catalysed by beta-glucosidase: LM6179_00202, bglX; beta-glucosidase: LM6179_00674.
* Linamarin => Acetone cyanohydrin. Linamarin + H2O <=> Acetone cyanohydrin + beta-D-Glucose (R10040, EC 3.2.1.21). Catalysed by beta-glucosidase: LM6179_00202, bglX; beta-glucosidase: LM6179_00674.
